A KEGG organism pathway
Organism: Vreelandella aquamarina SCSIO 43005 (Prokaryotes > Bacteria > other Gammaproteobacteria > Vreelandella)
Projected from a reference pathway through KEGG orthologs, so not all of it need apply to this organism.

[Reactions]
- L-Selenocysteine => L-Alanine + Hydrogen selenide. L-Selenocysteine + Reduced acceptor <=> Hydrogen selenide + L-Alanine + Acceptor (R03599, EC 4.4.1.16). Catalysed by cysteine desulfurase / selenocysteine lyase: CTT34_06930.
- Hydrogen selenide => Selenophosphoric acid. ATP + Hydrogen selenide + H2O <=> AMP + Selenophosphoric acid + Orthophosphate (R03595, EC 2.7.9.3). Catalysed by selenide, water dikinase: CTT34_15515.
- Selenate => Adenylyl selenate. ATP + Selenate <=> Diphosphate + Adenylyl selenate (R04929, EC 2.7.7.4). Catalysed by bifunctional enzyme CysN/CysC: CTT34_12110; sulfate adenylyltransferase subunit 1: CTT34_11940; sulfate adenylyltransferase subunit 2: CTT34_11945, CTT34_12115.
- L-Selenocystathionine => Selenohomocysteine. L-Selenocystathionine + H2O <=> Selenohomocysteine + Ammonia + Pyruvate (R04941, EC 4.4.1.13). Catalysed by cysteine-S-conjugate beta-lyase: CTT34_02080.
- Selenohomocysteine => L-Selenomethionine. Selenohomocysteine + 5-Methyltetrahydropteroyltri-L-glutamate <=> L-Selenomethionine + Tetrahydropteroyltri-L-glutamate (R09365, EC 2.1.1.13, 2.1.1.14). Catalysed by 5-methyltetrahydrofolate--homocysteine methyltransferase: CTT34_09305; 5-methyltetrahydropteroyltriglutamate--homocysteine methyltransferase: CTT34_15150.
- L-Selenomethionine => Selenomethionyl-tRNA(Met). ATP + L-Selenomethionine + tRNA(Met) <=> AMP + Diphosphate + Selenomethionyl-tRNA(Met) (R04773, EC 6.1.1.10). Catalysed by methionyl-tRNA synthetase: metG (CTT34_09850).
- Selenite => Hydrogen selenide. Hydrogen selenide + 3 NADP+ + 3 H2O <=> Selenite + 3 NADPH + 5 H+ (R03596, EC 1.8.1.9). Catalysed by thioredoxin reductase (NADPH): trxB (CTT34_15625).
- Methylselenic acid => Methaneselenol. 2 NADPH + 2 H+ + Methylselenic acid <=> 2 NADP+ + 2 H2O + Methaneselenol (R09372, EC 1.8.1.9). Catalysed by thioredoxin reductase (NADPH): trxB.

The pathway described above: Selenocompound metabolism - Vreelandella aquamarina SCSIO 43005
KEGG pathway hmd00450
Class: Metabolism > Metabolism of other amino acids
